Alanine and Aspartate Metabolism in an organism or community that the file does not name
Subsystem of C3R15 (sirno/niche_expansion_data), a genome-scale metabolic model of an organism or community that the file does not name. It holds 7 reactions and 10 genes.
The model file names no subsystems; reactions are grouped by the subsystem or pathway that their identifiers have in BiGG, VMH, KEGG or MetaCyc, so a group may be only a fragment of its pathway.

1. Alanine racemase, EC 5.1.1.1
   L-Alanine ⇌ D-Alanine  (cytosol)
   Genes: SEED_fig_6666666_289271_peg_2770

2. L-alanine transaminase, EC 2.6.1.2
   2-Oxoglutarate + L-Alanine ⇌ L-Glutamate + Pyruvate  (cytosol)
   Genes: SEED_fig_6666666_289271_peg_346

3. Aspartate transaminase, EC 2.6.1.1
   2-Oxoglutarate + L-Aspartate ⇌ L-Glutamate + Oxaloacetate  (cytosol)
   Genes: SEED_fig_6666666_289271_peg_1910 or SEED_fig_6666666_289271_peg_2330 or SEED_fig_6666666_289271_peg_283 or SEED_fig_6666666_289271_peg_346 or SEED_fig_6666666_289271_peg_916

4. E L-alanine-alpha-keto acid aminotransferase, EC 2.6.1.12
   L-Alanine + Oxaloacetate ⇌ L-Aspartate + Pyruvate  (cytosol)
   Genes: SEED_fig_6666666_289271_peg_2330

5. Asparagine synthase (glutamine-hydrolysing), EC 6.3.5.4
   L-Aspartate + ATP + L-Glutamine + H2O → AMP + L-Asparagine + L-Glutamate + H+ + Diphosphate  (cytosol)
   Genes: SEED_fig_6666666_289271_peg_1259 or SEED_fig_6666666_289271_peg_2222 or SEED_fig_6666666_289271_peg_2227

6. L-asparaginase, EC 3.5.1.38
   L-Asparagine + H2O → L-Aspartate + Ammonium  (cytosol)
   Genes: SEED_fig_6666666_289271_peg_3150

7. L-asparaginase, EC 3.5.1.38
   L-Asparagine + H2O → L-Aspartate + Ammonium  (periplasm)
   Genes: SEED_fig_6666666_289271_peg_3150